Path2Models BMID000000140635: Streptomycin biosynthesis
Organism: Clostridium perfringens (strain 13 / Type A)
7 reactions and 8 genes.
The model assigns no subsystems; reactions are grouped by the KEGG pathway of their KEGG reaction, so a group may be only a fragment of its pathway. Arrows are two-way because the pipeline did not curate directions.

- H(+) + beta-D-glucose 6-phosphate(2-) + ADP ⇌ ATP + D-glucopyranose in the intracellular. ATP:D-glucose 6-phosphotransferase (EC 2.7.1.1, 2.7.1.2), encoded by CPE0081.
- H(+) + dTDP-4-dehydro-6-deoxy-L-mannose(2-) + NADPH ⇌ NADP(+) + dTDP-6-deoxy-beta-L-mannose in the intracellular. dTDP-6-deoxy-L-talose:NADP+ 4-oxidoreductase (EC 1.1.1.133, 1.1.1.134), encoded by CPE0618.
- dTDP-4-dehydro-6-deoxy-L-mannose(2-) ⇌ dTDP-4-dehydro-6-deoxy-alpha-D-glucose in the intracellular. dTDP-4-dehydro-6-deoxy-D-glucose 3,5-epimerase (EC 5.1.3.13), encoded by CPE0617.
- H2O + dTDP-4-dehydro-6-deoxy-alpha-D-glucose ⇌ dTDP-alpha-D-glucose in the intracellular. dTDPglucose 4,6-hydro-lyase (EC 4.2.1.46), encoded by CPE0619.
- H(+) + diphosphate(3-) + dTDP-alpha-D-glucose ⇌ H(+) + dTTP(3-) + alpha-D-glucose 1-phosphate(2-) in the intracellular. dTTP:alpha-D-glucose-1-phosphate thymidylyltransferase (EC 2.7.7.24, 2.7.7.33), encoded by CPE0616.
- beta-D-glucose 6-phosphate(2-) ⇌ alpha-D-glucose 1-phosphate(2-) in the intracellular. alpha-D-Glucose 1-phosphate 1,6-phosphomutase (EC 5.4.2.2, 5.4.2.5), encoded by CPE1873.
- H(+) + NADH(2-) + 2,4,6/3,5-pentahydroxycyclohexanone ⇌ myo-inositol + NAD(+) in the intracellular. myo-Inositol:NAD+ 2-oxidoreductase (EC 1.1.1.18), encoded by CPE0090 or CPE0093.

Genes: CPE0081, CPE0618, CPE0617, CPE0619, CPE0616, CPE1873, CPE0090, CPE0093